One subsystem of Generic genome-scale metabolic model of Homo sapiens (saracardoso/Metabolic_Models), a genome-scale metabolic model of Homo sapiens: 16 reactions and 9 genes.

- H+ + lanosterol + NADPH → 24,25-dihydrolanosterol + NADP+ in the cytosol. HMR_1535 (EC 1.3.1.72), encoded by DHCR24.
- 24,25-dihydrolanosterol + H+ + NADPH + O2 → 4,4-dimethyl-14alpha-hydroxymethyl-5alpha-cholesta-8-en-3beta-ol + H2O + NADP+ in the cytosol. Sterol 14Alpha-Demethylase (EC 1.14.13.70), encoded by CYP51A1.
- 4,4-dimethyl-14alpha-hydroxymethyl-5alpha-cholesta-8-en-3beta-ol + H+ + NADPH + O2 → 4,4-dimethyl-14alpha-formyl-5alpha-cholesta-8-en-3beta-ol + 2 H2O + NADP+ in the cytosol. Sterol 14Alpha-Demethylase (EC 1.14.13.70), encoded by CYP51A1.
- 4,4-dimethyl-14alpha-formyl-5alpha-cholesta-8-en-3beta-ol + NADPH + O2 → 4,4-dimethyl-5alpha-cholesta-8,14-dien-3-beta-ol + formate + H2O + NADP+ in the cytosol. Sterol 14Alpha-Demethylase (EC 1.14.13.70), encoded by CYP51A1.
- 4,4-dimethyl-5alpha-cholesta-8,14-dien-3-beta-ol + H+ + NADPH → 4,4-dimethyl-5alpha-cholesta-8-en-3-beta-ol + NADP+ in the cytosol. Delta14-Sterol Reductase (EC 1.3.1.70), encoded by LBR or TM7SF2. PMID 11111101.
- 4,4-dimethyl-5alpha-cholesta-8-en-3-beta-ol + H+ + NADPH + O2 → 4alpha-hydroxymethyl-4beta-methyl-5alpha-cholesta-8-en-3beta-ol + H2O + NADP+ in the cytosol. Methylsterol Monooxygenase (EC 1.14.13.72), encoded by MSMO1 or FAXDC2.
- 4alpha-hydroxymethyl-4beta-methyl-5alpha-cholesta-8-en-3beta-ol + H+ + NADPH + O2 → 4alpha-formyl-4beta-methyl-5alpha-cholesta-8-en-3beta-ol + 2 H2O + NADP+ in the cytosol. Methylsterol Monooxygenase (EC 1.14.13.72), encoded by MSMO1 or FAXDC2.
- 4alpha-formyl-4beta-methyl-5alpha-cholesta-8-en-3beta-ol + H+ + NADPH + O2 → 4alpha-carboxy-4beta-methyl-5alpha-cholesta-8-en-3beta-ol + H2O + NADP+ in the cytosol. Methylsterol Monooxygenase (EC 1.14.13.72), encoded by MSMO1 or FAXDC2.
- 4alpha-carboxy-4beta-methyl-5alpha-cholesta-8-en-3beta-ol + NADP+ → 4alpha-methyl-5alpha-cholesta-8-en-3-one + CO2 + H+ + NADPH in the cytosol. 3Beta-Hydroxysteroid-4Alpha-Carboxylate 3-Dehydrogenase (Decarboxylating) (EC 1.1.1.170), encoded by NSDHL.
- 4alpha-methyl-5alpha-cholesta-8-en-3-one + H+ + NADPH → 4alpha-methyl-cholesta-8-enol + NADP+ in the cytosol. 3Beta-Hydroxysteroid 3-Dehydrogenase (EC 1.1.1.270), encoded by HSD17B7.
- 4alpha-methyl-cholesta-8-enol + H+ + NADPH + O2 → 4alpha-hydroxymethyl-5alpha-cholesta-8-en-3beta-ol + H2O + NADP+ in the cytosol. Methylsterol Monooxygenase (EC 1.14.13.72), encoded by MSMO1 or FAXDC2.
- 4alpha-hydroxymethyl-5alpha-cholesta-8-en-3beta-ol + H+ + NADPH + O2 → 4alpha-formyl-5alpha-cholesta-8-en-3beta-ol + 2 H2O + NADP+ in the cytosol. Methylsterol Monooxygenase (EC 1.14.13.72), encoded by MSMO1 or FAXDC2.
- 4alpha-formyl-5alpha-cholesta-8-en-3beta-ol + H+ + NADPH + O2 → 4alpha-carboxy-5alpha-cholesta-8-en-3beta-ol + H2O + NADP+ in the cytosol. Methylsterol Monooxygenase (EC 1.14.13.72), encoded by MSMO1 or FAXDC2.
- 4alpha-carboxy-5alpha-cholesta-8-en-3beta-ol + NADP+ → 5alpha-cholesta-8-en-3-one + CO2 + H+ + NADPH in the cytosol. 3Beta-Hydroxysteroid-4Alpha-Carboxylate 3-Dehydrogenase (Decarboxylating) (EC 1.1.1.170), encoded by NSDHL.
- 5alpha-cholesta-8-en-3-one + H+ + NADPH → cholestenol + NADP+ in the cytosol. 3Beta-Hydroxysteroid 3-Dehydrogenase (EC 1.1.1.270), encoded by HSD17B7.
- cholestenol → lathosterol in the cytosol. HMR_1553 (EC 5.3.3.5), encoded by EBP. PMID 11111101, 12133002, 4475632, 5810070.

Genes: DHCR24, CYP51A1, LBR, TM7SF2, MSMO1, FAXDC2, NSDHL, HSD17B7, EBP

Subsystem: Cholesterol biosynthesis 3 (Kandustch-Russell pathway)